Citrate cycle (TCA cycle) in Yarrowia lipolytica
Subsystem of Genome-scale model of Yarrowia lipolytica W29 (yhong075-sketch/iyali26_gem), a genome-scale metabolic model of Yarrowia lipolytica. It holds 17 reactions and 23 genes.

1. citrate to cis-aconitate(3-), EC 4.2.1.4, 4.2.1.-
   citrate <-> H2O + cis-aconitate  (mitochondria)
   Genes: YALI1_D11984g or YALI1_E17935g

2. spontaneous cis-aconitate(3-) to trans-aconitate, EC 5.3.3.7
   cis-aconitate <-> trans-aconitate + 3 H+_p+1  (mitochondria)

3. isocitrate dehydrogenase, EC 1.1.1.42
   NADP(+)_C21H28N7O17P3 + isocitrate <-> CO2 + NADPH + 2-oxoglutarate + H+_p+1  (mitochondria)
   Genes: YALI1_F06197g

4. oxoglutarate dehydrogenase (lipoamide), EC 1.2.4.2, 1.8.1.4, 2.3.1.61
   2-oxoglutarate + lipoamide -> CO2 + S(8)-succinyldihydrolipoamide  (mitochondria)
   Genes: COBRAProtein548 and YALI1_E20192g and YALI1_D26360g

5. oxoglutarate dehydrogenase (dihydrolipoamide S-succinyltransferase), EC 2.3.1.61, 1.8.1.4
   CoA + S(8)-succinyldihydrolipoamide -> succinyl-CoA + dihydrolipoamide  (mitochondria)
   Genes: COBRAProtein548 and YALI1_E20192g and YALI1_D26360g

6. succinate-CoA ligase (ADP-forming), EC 6.2.1.5
   phosphate + succinyl-CoA + ADP <-> ATP + CoA + succinate  (mitochondria)
   Genes: YALI1_D05873g and COBRAProtein458

7. succinate dehydrogenase (ubiquinone-9), EC 1.3.5.1
   ubiquinone-9 + succinate <-> ubiquinol-9 + fumarate  (mitochondria)
   Genes: YALI1_A14721g and YALI1_D14260g and YALI1_E35082g and YALI1_D30256g

8. fumarase, EC 4.2.1.2
   H2O + fumarate <-> (S)-malate  (mitochondria)
   Genes: YALI1_C09033g

9. citrate to cis-aconitate(3-), cytoplasmic, EC 4.2.1.4, 4.2.1.-
   citrate <-> H2O + cis-aconitate  (cytoplasm)
   Genes: YALI1_D11984g

10. spontaneous cis-aconitate(3-) to trans-aconitate, EC 5.3.3.7
   cis-aconitate <-> trans-aconitate + 3 H+_p+1  (cytoplasm)

11. pyruvate carboxylase, EC 6.4.1.1
   pyruvate + ATP + bicarbonate + H+_p+1 -> phosphate + ADP + oxaloacetate  (cytoplasm)
   Genes: YALI1_C33152g or COBRAProtein153

12. fumarase, cytoplasmic, EC 4.2.1.2
   H2O + fumarate <-> (S)-malate  (cytoplasm)
   Genes: YALI1_C09033g

13. isocitrate dehydrogenase (NAD+), EC 1.1.1.41
   NAD + isocitrate -> NADH + CO2 + 2-oxoglutarate  (mitochondria)
   Genes: YALI1_E06015g and YALI1_D08082g

14. isocitrate dehydrogenase (NADP), EC 1.1.1.42
   NADP(+)_C21H28N7O17P3 + isocitrate -> NADPH + 2-oxoglutarate + CO2 + H+_p+1  (cytoplasm)
   Genes: YALI1_F06197g

15. isocitrate dehydrogenase (NADP+), peroxisomal, EC 1.1.1.42
   isocitrate + NADP(+)_C21H28N7O17P3 -> 2-oxoglutarate + CO2 + NADPH + H+_p+1  (peroxisome)
   Genes: YALI1_F06197g

16. pyruvate dehydrogenase, EC 1.2.4.1, 1.8.1.4, 2.3.1.12
   pyruvate + NAD + CoA -> NADH + CO2 + acetyl-CoA  (mitochondria)
   Genes: COBRAProtein598 and YALI1_F27556g and YALI1_D26360g and YALI1_B13179g and YALI1_D30618g

17. ATP-citrate lyase, EC 2.3.3.8
   CoA + ATP + citrate -> phosphate + acetyl-CoA + ADP + oxaloacetate  (cytoplasm)
   Genes: COBRAProtein953 or YALI1_D32268g